Organism: Mus musculus
Category: Metabolic
Propagated by homology from PW034335

## Description
A triglyceride (TG, triacylglycerol, TAG, or triacylglyceride) is an ester derived from glycerol and three fatty acids. Triglycerides are the main constituents of body fat in humans and other animals, as well as vegetable fat. They are also present in the blood to enable the bidirectional transference of adipose fat and blood glucose from the liver, and are a major component of human skin oils (Wikipedia). De novo biosynthesis of triglycerides is also known as the phosphatidic acid pathway, and it is mainly associated with the liver and adipose tissue. All membrane-localized enzymes are coloured dark green in the image. First, dihydroxyacetone phosphate (or glycerone phosphate) from glycolysis is used by the cytosolic enzyme glycerol-3-phosphate dehydrogenase [NAD(+)] to synthesize sn-glycerol 3-phosphate. Second, the mitochondrial outer membrane enzyme glycerol-3-phosphate acyltransferase esterifies an acyl-group to the sn-1 position of sn-glycerol 3-phosphate to form 1-acyl-sn-glycerol 3-phosphate (lysophosphatidic acid or LPA). The next three steps are localized to the endoplasmic reticulum membrane. The enzyme 1-acyl-sn-glycerol-3-phosphate acyltransferase converts LPA into phosphatidic acid (1,2-diacyl-sn-glycerol 3-phosphate) by esterifying an acyl-group to the sn-2 position of the glycerol backbone. Next, magnesium-dependent phosphatidate phosphatase catalyzes the conversion of phosphatidic acid into diacylglycerol. Last, the enzyme diacylglycerol O-acyltransferase synthesizes triacylglycerol from diacylglycerol and a fatty acyl-CoA.

## Proteins
Diacylglycerol O-acyltransferase 1 (Dgat1, Q9Z2A7); Glycerol-3-phosphate acyltransferase 1, mitochondrial (Gpam, Q61586); Phosphatidate phosphatase LPIN1 (Lpin1, Q91ZP3); 1-acyl-sn-glycerol-3-phosphate acyltransferase beta (Agpat2, Q8K3K7); Glycerol-3-phosphate dehydrogenase [NAD(+)], cytoplasmic (Gpd1, P13707)

## Metabolites
Anteisoheneicosanoyl-CoA; Coenzyme A; DG(19:0/22:0/0:0); Dihydroxyacetone phosphate; Docosanoyl-CoA; Glycerol 3-phosphate; Hydrogen Ion; LPA(19:0/0:0); NAD; NADH; Nonadecanoyl-CoA; PA(19:0/22:0); Phosphate; TG(19:0/22:0/a-21:0); Water

## Reactions and transport
1. NADH + Dihydroxyacetone phosphate + Hydrogen Ion => NAD + Glycerol 3-phosphate; catalyst: Glycerol-3-phosphate dehydrogenase [NAD(+)], cytoplasmic (Gpd1)
2. Nonadecanoyl-CoA + Glycerol 3-phosphate => Coenzyme A + LPA(19:0/0:0); catalyst: Glycerol-3-phosphate acyltransferase 1, mitochondrial (Gpam)
3. Transport: LPA(19:0/0:0) [Mitochondrial Outer Membrane] => LPA(19:0/0:0) [Endoplasmic Reticulum Membrane]
4. Docosanoyl-CoA + LPA(19:0/0:0) => Coenzyme A + PA(19:0/22:0); catalyst: 1-acyl-sn-glycerol-3-phosphate acyltransferase beta (Agpat2)
5. PA(19:0/22:0) + Water => Phosphate + DG(19:0/22:0/0:0); catalyst: Phosphatidate phosphatase LPIN1 (Lpin1)
6. Anteisoheneicosanoyl-CoA + DG(19:0/22:0/0:0) => Coenzyme A + TG(19:0/22:0/a-21:0); catalyst: Diacylglycerol O-acyltransferase 1 (Dgat1)

## Linked pathways
Glycolysis via Dihydroxyacetone phosphate

## References
PMID 8944226

Pathway: De Novo Triacylglycerol Biosynthesis TG(19:0/22:0/a-21:0) (SMP0101645, PW102685)